Pyrimidine metabolism in Yarrowia lipolytica CLIB122
Subsystem of iYali4_cobra (edkerk/YarrowiaLipolytica-GEM), a genome-scale metabolic model of Yarrowia lipolytica CLIB122. It holds 64 reactions and 28 genes.

1. 5'-nucleotidase (CMP), EC 3.1.3.5
   H2O + CMP -> phosphate + cytidine  (cytoplasm)
   Genes: YALI0F26785g

2. cytidine deaminase, EC 3.5.4.5
   H+ + H2O + cytidine -> ammonium + uridine  (cytoplasm)
   Genes: YALI0D17072g

3. uridine kinase (ATP:uridine), EC 2.7.1.48
   ATP + uridine -> H+ + ADP + UMP  (cytoplasm)
   Genes: YALI0E31009g

4. 5'-nucleotidase (UMP), EC 3.1.3.5
   H2O + UMP -> phosphate + uridine  (cytoplasm)
   Genes: YALI0F26785g

5. uridine kinase (GTP:uridine), EC 2.7.1.48
   uridine + GTP -> H+ + UMP + GDP  (cytoplasm)
   Genes: YALI0E31009g

6. UMP kinase, EC 2.7.4.14
   ATP + UMP -> UDP + ADP  (cytoplasm)
   Genes: YALI0F09339g

7. UTP:uridine 5'-phosphotransferase, EC 2.7.1.48
   uridine + UTP <-> H+ + UDP + UMP  (cytoplasm)
   Genes: YALI0E31009g

8. ITP:uridine 5'-phosphotransferase, EC 2.7.1.48
   uridine + ITP <-> H+ + UMP + IDP  (cytoplasm)
   Genes: YALI0E31009g

9. dATP:uridine 5'-phosphotransferase, EC 2.7.1.48
   uridine + dATP <-> H+ + UMP + dADP  (cytoplasm)
   Genes: YALI0E31009g

10. dGTP:uridine 5'-phosphotransferase, EC 2.7.1.48
   uridine + dGTP <-> H+ + UMP + dGDP  (cytoplasm)
   Genes: YALI0E31009g

11. dTTP:uridine 5'-phosphotransferase, EC 2.7.1.48
   uridine + dTTP <-> H+ + UMP + dTDP  (cytoplasm)
   Genes: YALI0E31009g

12. dCTP:uridine 5'-phosphotransferase, EC 2.7.1.48
   uridine + dCTP <-> H+ + UMP + dCDP  (cytoplasm)
   Genes: YALI0E31009g

13. dUTP:uridine 5'-phosphotransferase, EC 2.7.1.48
   uridine + dUTP <-> H+ + UMP + dUDP  (cytoplasm)
   Genes: YALI0E31009g

14. nucleoside diphosphate kinase, EC 2.7.4.6
   ATP + dUDP <-> ADP + dUTP  (cytoplasm)
   Genes: YALI0F09229g

15. dUTP diphosphatase, EC 3.6.1.23
   H2O + dUTP -> H+ + diphosphate + dUMP  (cytoplasm)
   Genes: YALI0F19448g

16. dCMP deaminase, EC 3.5.4.12
   H+ + H2O + dCMP <-> ammonium + dUMP  (cytoplasm)
   Genes: YALI0C23210g

17. thymidylate synthase, EC 2.1.1.45
   5,10-methylenetetrahydrofolate + dUMP -> dihydrofolic acid + dTMP  (cytoplasm)
   Genes: YALI0C10901g

18. dTMP kinase, EC 2.7.4.9
   ATP + dTMP -> ADP + dTDP  (cytoplasm)
   Genes: YALI0C13354g

19. nucleoside diphosphate kinase, EC 2.7.4.6
   ATP + dTDP -> ADP + dTTP  (cytoplasm)
   Genes: YALI0F09229g

20. dTTP:cytidine 5'-phosphotransferase, EC 2.7.1.48
   cytidine + dTTP <-> H+ + CMP + dTDP  (cytoplasm)
   Genes: YALI0E31009g

21. dTDP phosphohydrolase, EC 3.6.1.5
   H2O + dTDP -> H+ + phosphate + dTMP  (cytoplasm)
   Genes: YALI0C19712g

22. 5'-nucleotidase (dTMP), EC 3.1.3.5
   H2O + dTMP -> phosphate + thymidine  (cytoplasm)
   Genes: YALI0F26785g

23. thymidine phosphorylase, EC 2.4.2.4
   phosphate + thymidine <-> 2-deoxy-D-ribofuranose 1-phosphate + thymine  (cytoplasm)
   Genes: YALI0F30129g

24. deoxyuridine phosphorylase, EC 2.4.2.1
   phosphate + 2'-deoxyuridine <-> uracil + 2-deoxy-D-ribofuranose 1-phosphate  (cytoplasm)
   Genes: YALI0F30129g

25. uracil phosphoribosyltransferase, EC 2.4.2.9
   PRPP + uracil -> UMP + diphosphate  (cytoplasm)
   Genes: YALI0F31273g

26. dTTP nucleotidohydrolase, EC 3.6.1.5
   H2O + dTTP -> H+ + phosphate + dTDP  (cytoplasm)
   Genes: YALI0C19712g

27. uridylate kinase (dUMP), EC 2.7.4.9
   ATP + dUMP -> ADP + dUDP  (cytoplasm)
   Genes: YALI0F09339g

28. dUTP:cytidine 5'-phosphotransferase, EC 2.7.1.48
   cytidine + dUTP <-> H+ + CMP + dUDP  (cytoplasm)
   Genes: YALI0E31009g

29. nucleoside diphosphate kinase, EC 2.7.4.6
   ATP + dCDP -> ADP + dCTP  (cytoplasm)
   Genes: YALI0F09229g

30. dCTP deaminase, EC 3.5.4.12
   H+ + H2O + dCTP -> ammonium + dUTP  (cytoplasm)
   Genes: YALI0C23210g

31. dCTP:cytidine 5'-phosphotransferase, EC 2.7.1.48
   cytidine + dCTP <-> H+ + CMP + dCDP  (cytoplasm)
   Genes: YALI0E31009g

32. cytidylate kinase (dCMP), EC 2.7.4.14
   ATP + dCMP <-> ADP + dCDP  (cytoplasm)
   Genes: YALI0F09339g

33. dGTP:cytidine 5'-phosphotransferase, EC 2.7.1.48
   cytidine + dGTP <-> H+ + CMP + dGDP  (cytoplasm)
   Genes: YALI0E31009g

34. dATP:cytidine 5'-phosphotransferase, EC 2.7.1.48
   cytidine + dATP <-> H+ + CMP + dADP  (cytoplasm)
   Genes: YALI0E31009g

35. ITP:cytidine 5'-phosphotransferase, EC 2.7.1.48
   cytidine + ITP <-> H+ + CMP + IDP  (cytoplasm)
   Genes: YALI0E31009g

36. cytidine kinase (GTP), EC 2.7.1.48
   cytidine + GTP -> H+ + CMP + GDP  (cytoplasm)
   Genes: YALI0E31009g

37. ATP:cytidine 5'-phosphotransferase, EC 2.7.1.48
   ATP + cytidine <-> H+ + CMP + ADP  (cytoplasm)
   Genes: YALI0E31009g

38. UTP:cytidine 5'-phosphotransferase, EC 2.7.1.48
   cytidine + UTP <-> H+ + UDP + CMP  (cytoplasm)
   Genes: YALI0E31009g

39. carbamoyl-phosphate synthase (glutamine-hydrolysing), EC 6.3.5.5
   H2O + L-glutamine + 2 ATP + bicarbonate -> 2 H+ + phosphate + L-glutamate + 2 ADP + carbamoyl phosphate  (cytoplasm)
   Genes: YALI0C23969g or YALI0D07370g or YALI0E09493g

40. aspartate carbamoyltransferase, EC 2.1.3.2
   L-aspartate + carbamoyl phosphate -> H+ + phosphate + N-carbamoyl-L-aspartate  (cytoplasm)
   Genes: YALI0C23969g or YALI0D07370g or YALI0E09493g

41. dihydroorotase, EC 3.5.2.3
   H2O + (S)-dihydroorotate <-> H+ + N-carbamoyl-L-aspartate  (cytoplasm)
   Genes: YALI0F22781g

42. cytosine deaminase, EC 3.5.4.1
   H+ + H2O + cytosine -> ammonium + uracil  (cytoplasm)
   Genes: YALI0F22517g

43. dihydoorotic acid dehydrogenase, EC 1.3.98.1
   fumarate + (S)-dihydroorotate -> orotate + succinate  (cytoplasm)
   Genes: YALI0D18920g

44. orotate phosphoribosyltransferase, EC 2.4.2.10
   diphosphate + orotidine 5'-(dihydrogen phosphate) <-> PRPP + orotate  (cytoplasm)
   Genes: YALI0F21527g

45. nucleoside diphosphatase, EC 3.6.1.5
   UDP + H2O -> H+ + phosphate + UMP  (cytoplasm)
   Genes: YALI0C19712g

46. nucleoside-diphosphate kinase (ATP:UDP), EC 2.7.4.6
   UDP + ATP -> ADP + UTP  (cytoplasm)
   Genes: YALI0F09229g

47. CTP synthase (glutamine), EC 6.3.4.2
   H2O + L-glutamine + ATP + UTP -> 2 H+ + phosphate + L-glutamate + ADP + CTP  (cytoplasm)
   Genes: YALI0B05368g

48. nucleoside triphosphatase, EC 3.6.1.5
   H2O + CTP -> H+ + phosphate + CDP  (cytoplasm)
   Genes: YALI0C19712g

49. nucleoside diphosphatase, EC 3.6.1.5
   H2O + CDP -> H+ + phosphate + CMP  (cytoplasm)
   Genes: YALI0C19712g

50. nucleoside diphosphate kinase, EC 2.7.4.6
   ATP + CDP -> ADP + CTP  (cytoplasm)
   Genes: YALI0F09229g

51. ribonucleoside-triphosphate reductase (CTP), EC 1.17.4.2
   CTP + TRX1 -> H2O + dCTP + TRX1-disulphide  (cytoplasm)
   Genes: YALI0F01496g

52. thioredoxin reductase (NADPH), EC 1.8.1.9
   H+ + NADPH + TRX1-disulphide -> NADP(+) + TRX1  (cytoplasm)
   Genes: YALI0D27126g and YALI0F01496g

53. ribonucleoside-triphosphate reductase (UTP), EC 1.17.4.2
   UTP + TRX1 -> H2O + dUTP + TRX1-disulphide  (cytoplasm)
   Genes: YALI0F01496g

54. ribonucleotide reductase, EC 1.17.4.1
   CDP + TRX1 -> H2O + TRX1-disulphide + dCDP  (cytoplasm)
   Genes: YALI0D03333g or YALI0F31735g or YALI0B03630g

55. ribonucleotide reductase, EC 1.17.4.1
   UDP + TRX1 -> H2O + TRX1-disulphide + dUDP  (cytoplasm)
   Genes: YALI0F31735g or (YALI0B03630g and YALI0F01496g)

56. CTP synthase (NH3), EC 6.3.4.2
   ammonium + ATP + UTP -> 2 H+ + phosphate + ADP + CTP  (cytoplasm)
   Genes: YALI0B05368g

57. nucleoside triphosphatase, EC 3.6.1.5
   H2O + UTP -> H+ + UDP + phosphate  (cytoplasm)
   Genes: YALI0C19712g

58. Uridine triphosphate pyrophosphohydrolase, EC 3.6.1.19
   H2O + UTP -> H+ + UMP + diphosphate  (cytoplasm)
   Genes: YALI0B22924g

59. orotidine-5'-phosphate decarboxylase, EC 4.1.1.23
   H+ + orotidine 5'-(dihydrogen phosphate) -> CO2 + UMP  (cytoplasm)

60. thioredoxin reductase (NADPH), EC 1.8.1.9
   H+ + NADPH + TRX1-disulphide -> NADP(+) + TRX1  (mitochondrion)
   Genes: (YALI0E23540g and YALI0D27126g) or (YALI0E18029g and YALI0F01496g)

61. 5'-nucleotidase (dCMP), EC 3.1.3.5
   H2O + dCMP -> phosphate + deoxycytidine  (cytoplasm)
   Genes: YALI0F26785g

62. deoxycytidine deaminase, EC 3.5.4.5
   H+ + H2O + deoxycytidine -> ammonium + 2'-deoxyuridine  (cytoplasm)
   Genes: YALI0D17072g

63. cytidylate kinase (CMP), EC 2.7.4.14
   CMP + ATP -> ADP + CDP  (cytoplasm)
   Genes: YALI0F09339g

64. ribonucleotide reductase, EC 1.17.4.1
   TRX1 [nucleus] + UDP [nucleus] -> H2O [cytoplasm] + TRX1-disulphide [nucleus] + dUDP [nucleus]
   Genes: YALI0F31735g or (YALI0B03630g and YALI0F01496g)

Genes: YALI0F26785g, YALI0C23969g, YALI0D07370g, YALI0E09493g, YALI0B05368g, YALI0D17072g, YALI0E31009g, YALI0F22517g, YALI0C23210g, YALI0F30129g, YALI0F22781g, YALI0C13354g, YALI0F19448g, YALI0D18920g, YALI0C19712g, YALI0F09229g, YALI0F21527g, YALI0F01496g, YALI0D03333g, YALI0F31735g, YALI0B03630g, YALI0D27126g, YALI0E23540g, YALI0E18029g, YALI0C10901g, YALI0F09339g, YALI0F31273g, YALI0B22924g